Metabolic pathways - Gracilibacillus salinarum (part 1 of 6)
KEGG pathway gsm01100
Organism: Gracilibacillus salinarum (Prokaryotes > Bacteria > Bacilli > Gracilibacillus)
Genes are placed on KEGG's reference pathway by orthology. The organism may not use every step.
Class: Pathway map

Tetrahydrofolate biosynthesis, GTP => THF (module M00126, complete in this genome):
1) GTP <=> Formamidopyrimidine nucleoside triphosphate. GTP + H2O <=> Formamidopyrimidine nucleoside triphosphate (R00428, EC 3.5.4.16). Catalysed by GTP cyclohydrolase IB: folE2 (MUN87_02120).
2) Formamidopyrimidine nucleoside triphosphate <=> 2,5-Diaminopyrimidine nucleoside triphosphate. Formamidopyrimidine nucleoside triphosphate + H2O <=> 2,5-Diaminopyrimidine nucleoside triphosphate + Formate (R05046, EC 3.5.4.16). Catalysed by GTP cyclohydrolase IB: folE2.
3) 2,5-Diaminopyrimidine nucleoside triphosphate <=> 2,5-Diamino-6-(5'-triphosphoryl-3',4'-trihydroxy-2'-oxopentyl)-amino-4-oxopyrimidine (R05048, EC 3.5.4.16). Catalysed by GTP cyclohydrolase IB: folE2.
4) 2,5-Diamino-6-(5'-triphosphoryl-3',4'-trihydroxy-2'-oxopentyl)-amino-4-oxopyrimidine <=> 7,8-Dihydroneopterin 3'-triphosphate. 7,8-Dihydroneopterin 3'-triphosphate + H2O <=> 2,5-Diamino-6-(5'-triphosphoryl-3',4'-trihydroxy-2'-oxopentyl)-amino-4-oxopyrimidine (R04639, EC 3.5.4.16). Catalysed by GTP cyclohydrolase IB: folE2.
5) 7,8-Dihydroneopterin 3'-triphosphate <=> Dihydroneopterin phosphate. Reaction R04638. No gene is listed for this step.
6) Dihydroneopterin phosphate <=> 7,8-Dihydroneopterin. Reaction R04621. No gene is listed for this step.
  Alternative to steps 5-6: 7,8-Dihydroneopterin 3'-triphosphate <=> 7,8-Dihydroneopterin. 7,8-Dihydroneopterin 3'-triphosphate + 3 H2O <=> 7,8-Dihydroneopterin + 3 Orthophosphate (R04620, EC 3.1.3.1). Catalysed by alkaline phosphatase: MUN87_11255, MUN87_13450.
7) 7,8-Dihydroneopterin <=> 6-(Hydroxymethyl)-7,8-dihydropterin. 7,8-Dihydroneopterin <=> Glycolaldehyde + 6-(Hydroxymethyl)-7,8-dihydropterin (R03504, EC 4.1.2.25). Catalysed by 7,8-dihydroneopterin aldolase/epimerase/oxygenase: folB (MUN87_14095).
8) 6-(Hydroxymethyl)-7,8-dihydropterin <=> 6-Hydroxymethyl-7,8-dihydropterin diphosphate. ATP + 6-(Hydroxymethyl)-7,8-dihydropterin <=> AMP + 6-Hydroxymethyl-7,8-dihydropterin diphosphate (R03503, EC 2.7.6.3). Catalysed by 2-amino-4-hydroxy-6-hydroxymethyldihydropteridine diphosphokinase: folK (MUN87_14100).
9) From the product of step 7: 6-(Hydroxymethyl)-7,8-dihydropterin <=> Dihydropteroate. 6-(Hydroxymethyl)-7,8-dihydropterin + 4-Aminobenzoate <=> Dihydropteroate + H2O (R03066, EC 2.5.1.15). Catalysed by dihydropteroate synthase: folP (MUN87_14090).
10) From the product of step 8: 6-Hydroxymethyl-7,8-dihydropterin diphosphate <=> Dihydropteroate. 6-Hydroxymethyl-7,8-dihydropterin diphosphate + 4-Aminobenzoate <=> Diphosphate + Dihydropteroate (R03067, EC 2.5.1.15). Catalysed by dihydropteroate synthase: folP.
11) Dihydropteroate <=> Dihydrofolate. ATP + Dihydropteroate + L-Glutamate <=> ADP + Orthophosphate + Dihydrofolate (R02237, EC 6.3.2.12, 6.3.2.17). Catalysed by dihydrofolate synthase / folylpolyglutamate synthase: MUN87_04530.
12) Dihydrofolate <=> Tetrahydrofolate. Tetrahydrofolate + NAD+ <=> Dihydrofolate + NADH + H+ (R00936, EC 1.5.1.3). Catalysed by dihydrofolate reductase: MUN87_02690. Alternatively: Tetrahydrofolate + NADP+ <=> Dihydrofolate + NADPH + H+ (R00939, EC 1.5.1.3). Catalysed by dihydrofolate reductase: MUN87_02690.

Citrate cycle (TCA cycle, Krebs cycle) (module M00009, complete in this genome):
1) Acetyl-CoA + Oxaloacetate <=> Citrate. Citrate + CoA <=> Acetyl-CoA + H2O + Oxaloacetate (R00351, EC 2.3.3.1, 2.3.3.5). Catalysed by citrate synthase: citZ (MUN87_05090).
2) Citrate <=> Isocitrate. Citrate <=> cis-Aconitate + H2O (R01325, EC 4.2.1.3). Catalysed by aconitate hydratase: MUN87_00355, acnA (MUN87_02090). Then: Isocitrate <=> cis-Aconitate + H2O (R01900, EC 4.2.1.3). Catalysed by aconitate hydratase: MUN87_00355, acnA. Alternatively: Citrate <=> Isocitrate (R01324, EC 4.2.1.3). Catalysed by aconitate hydratase: MUN87_00355, acnA.
3) Isocitrate <=> 2-Oxoglutarate. Isocitrate + NADP+ <=> Oxalosuccinate + NADPH + H+ (R01899, EC 1.1.1.42). Catalysed by isocitrate dehydrogenase: icd (MUN87_05085). Then: Oxalosuccinate <=> 2-Oxoglutarate + CO2 (R00268, EC 1.1.1.42). Catalysed by isocitrate dehydrogenase: icd. Alternatively: Isocitrate + NADP+ <=> 2-Oxoglutarate + CO2 + NADPH + H+ (R00267, EC 1.1.1.42). Catalysed by isocitrate dehydrogenase: icd.
4) 2-Oxoglutarate + Enzyme N6-(lipoyl)lysine => [Dihydrolipoyllysine-residue succinyltransferase] S-succinyldihydrolipoyllysine. 2-Oxoglutarate + Thiamin diphosphate <=> 3-Carboxy-1-hydroxypropyl-ThPP + CO2 (R00621, EC 1.2.4.2). Catalysed by 2-oxoglutarate dehydrogenase E1 component: MUN87_07340. Then: 3-Carboxy-1-hydroxypropyl-ThPP + Enzyme N6-(lipoyl)lysine <=> [Dihydrolipoyllysine-residue succinyltransferase] S-succinyldihydrolipoyllysine + Thiamin diphosphate (R03316, EC 1.2.4.2). Catalysed by 2-oxoglutarate dehydrogenase E1 component: MUN87_07340. Alternatively: 2-Oxoglutarate + Enzyme N6-(lipoyl)lysine <=> [Dihydrolipoyllysine-residue succinyltransferase] S-succinyldihydrolipoyllysine + CO2 (R01700, EC 1.2.4.2). Catalysed by 2-oxoglutarate dehydrogenase E1 component: MUN87_07340.
5) [Dihydrolipoyllysine-residue succinyltransferase] S-succinyldihydrolipoyllysine => Succinyl-CoA + Enzyme N6-(dihydrolipoyl)lysine. Succinyl-CoA + Enzyme N6-(dihydrolipoyl)lysine <=> CoA + [Dihydrolipoyllysine-residue succinyltransferase] S-succinyldihydrolipoyllysine (R02570, EC 2.3.1.61). Catalysed by 2-oxoglutarate dehydrogenase E2 component (dihydrolipoamide succinyltransferase): odhB (MUN87_07335).
6) Enzyme N6-(dihydrolipoyl)lysine <=> Enzyme N6-(lipoyl)lysine. Enzyme N6-(dihydrolipoyl)lysine + NAD+ <=> Enzyme N6-(lipoyl)lysine + NADH + H+ (R07618, EC 1.8.1.4). Catalysed by dihydrolipoyl dehydrogenase: lpdA (MUN87_00615), lpdA (MUN87_03350).
7) Succinyl-CoA <=> Succinate. ATP + Succinate + CoA <=> ADP + Orthophosphate + Succinyl-CoA (R00405, EC 6.2.1.5). Catalysed by succinyl-CoA synthetase alpha subunit: sucD (MUN87_01260); succinyl-CoA synthetase beta subunit: sucC (MUN87_01255).
8) Succinate <=> Fumarate. Quinone + Succinate <=> Hydroquinone + Fumarate (R02164, EC 1.3.5.1). Catalysed by succinate dehydrogenase flavoprotein subunit: sdhA (MUN87_04855); succinate dehydrogenase iron-sulfur subunit: sdhB (MUN87_04850); succinate dehydrogenase cytochrome b subunit: MUN87_04860.
9) Fumarate <=> (S)-Malate. (S)-Malate <=> Fumarate + H2O (R01082, EC 4.2.1.2). Catalysed by fumarate hydratase, class II: fumC (MUN87_07045).
10) (S)-Malate <=> Oxaloacetate. (S)-Malate + Quinone <=> Oxaloacetate + Hydroquinone (R00361, EC 1.1.5.4). Catalysed by malate dehydrogenase (quinone): MUN87_06155.

Valine/isoleucine biosynthesis, pyruvate => valine / 2-oxobutanoate => isoleucine (module M00019, complete in this genome):
1) Pyruvate <=> (S)-2-Acetolactate. (S)-2-Acetolactate + CO2 <=> 2 Pyruvate (R00226, EC 2.2.1.6). Catalysed by acetolactate synthase I/II/III large subunit: ilvB (MUN87_00455), MUN87_17600; acetolactate synthase I/III small subunit: ilvN (MUN87_00450).
2) (S)-2-Acetolactate <=> 3-Hydroxy-3-methyl-2-oxobutanoic acid (R05071, EC 1.1.1.86). Catalysed by ketol-acid reductoisomerase: ilvC (MUN87_00445).
3) 3-Hydroxy-3-methyl-2-oxobutanoic acid => (R)-2,3-Dihydroxy-3-methylbutanoate. (R)-2,3-Dihydroxy-3-methylbutanoate + NADP+ <=> 3-Hydroxy-3-methyl-2-oxobutanoic acid + NADPH + H+ (R04440, EC 1.1.1.86). Catalysed by ketol-acid reductoisomerase: ilvC.
  Alternative to steps 2-3: (S)-2-Acetolactate => (R)-2,3-Dihydroxy-3-methylbutanoate. (R)-2,3-Dihydroxy-3-methylbutanoate + NADP+ <=> (S)-2-Acetolactate + NADPH + H+ (R04439, EC 1.1.1.86). Catalysed by ketol-acid reductoisomerase: ilvC.
4) (R)-2,3-Dihydroxy-3-methylbutanoate <=> 3-Methyl-2-oxobutanoic acid. (R)-2,3-Dihydroxy-3-methylbutanoate <=> 3-Methyl-2-oxobutanoic acid + H2O (R04441, EC 4.2.1.9). Catalysed by dihydroxy-acid dehydratase: ilvD (MUN87_15220), ilvD (MUN87_16040).
5) 3-Methyl-2-oxobutanoic acid <=> L-Valine. L-Valine + 2-Oxoglutarate <=> 3-Methyl-2-oxobutanoic acid + L-Glutamate (R01214, EC 2.6.1.42). Catalysed by branched-chain amino acid aminotransferase: MUN87_02220.
6) New starting compound: 2-Oxobutanoate <=> (S)-2-Aceto-2-hydroxybutanoate. Pyruvate + 2-Oxobutanoate <=> (S)-2-Aceto-2-hydroxybutanoate + CO2 (R08648, EC 2.2.1.6). Catalysed by acetolactate synthase I/II/III large subunit: ilvB, MUN87_17600; acetolactate synthase I/III small subunit: ilvN.
7) (S)-2-Aceto-2-hydroxybutanoate <=> (R)-3-Hydroxy-3-methyl-2-oxopentanoate (R05069, EC 1.1.1.86). Catalysed by ketol-acid reductoisomerase: ilvC.
8) (R)-3-Hydroxy-3-methyl-2-oxopentanoate => (R)-2,3-Dihydroxy-3-methylpentanoate. (R)-2,3-Dihydroxy-3-methylpentanoate + NADP+ <=> (R)-3-Hydroxy-3-methyl-2-oxopentanoate + NADPH + H+ (R05068, EC 1.1.1.86). Catalysed by ketol-acid reductoisomerase: ilvC.
9) (R)-2,3-Dihydroxy-3-methylpentanoate <=> (S)-3-Methyl-2-oxopentanoic acid. (R)-2,3-Dihydroxy-3-methylpentanoate <=> (S)-3-Methyl-2-oxopentanoic acid + H2O (R05070, EC 4.2.1.9). Catalysed by dihydroxy-acid dehydratase: ilvD.
10) (S)-3-Methyl-2-oxopentanoic acid <=> L-Isoleucine. L-Isoleucine + 2-Oxoglutarate <=> (S)-3-Methyl-2-oxopentanoic acid + L-Glutamate (R02199, EC 2.6.1.42). Catalysed by branched-chain amino acid aminotransferase: MUN87_02220.

De novo purine biosynthesis, PRPP + glutamine => IMP (module M00048, complete in this genome):
1) 5-Phospho-alpha-D-ribose 1-diphosphate + L-Glutamine <=> 5-Phosphoribosylamine. 5-Phosphoribosylamine + Diphosphate + L-Glutamate <=> L-Glutamine + 5-Phospho-alpha-D-ribose 1-diphosphate + H2O (R01072, EC 2.4.2.14). Catalysed by amidophosphoribosyltransferase: purF (MUN87_17175).
2) 5-Phosphoribosylamine <=> 5'-Phosphoribosylglycinamide. ATP + 5-Phosphoribosylamine + Glycine <=> ADP + Orthophosphate + 5'-Phosphoribosylglycinamide (R04144, EC 6.3.4.13). Catalysed by phosphoribosylamine---glycine ligase: purD (MUN87_17195).
3) 5'-Phosphoribosylglycinamide <=> 5'-Phosphoribosyl-N-formylglycinamide. 10-Formyltetrahydrofolate + 5'-Phosphoribosylglycinamide <=> Tetrahydrofolate + 5'-Phosphoribosyl-N-formylglycinamide (R04325, EC 2.1.2.2). Catalysed by phosphoribosylglycinamide formyltransferase 1: purN (MUN87_17185).
4) 5'-Phosphoribosyl-N-formylglycinamide <=> 2-(Formamido)-N1-(5'-phosphoribosyl)acetamidine. ATP + 5'-Phosphoribosyl-N-formylglycinamide + L-Glutamine + H2O <=> ADP + Orthophosphate + 2-(Formamido)-N1-(5'-phosphoribosyl)acetamidine + L-Glutamate (R04463, EC 6.3.5.3). Catalysed by phosphoribosylformylglycinamidine synthase subunit PurS: purS (MUN87_17160); phosphoribosylformylglycinamidine synthase subunit PurQ / glutaminase: purQ (MUN87_17165); phosphoribosylformylglycinamidine synthase subunit PurL: purL (MUN87_17170).
5) 2-(Formamido)-N1-(5'-phosphoribosyl)acetamidine <=> Aminoimidazole ribotide. ATP + 2-(Formamido)-N1-(5'-phosphoribosyl)acetamidine <=> ADP + Orthophosphate + Aminoimidazole ribotide (R04208, EC 6.3.3.1). Catalysed by phosphoribosylformylglycinamidine cyclo-ligase: purM (MUN87_17180).
6) Aminoimidazole ribotide <=> 5-Carboxyamino-1-(5-phospho-D-ribosyl)imidazole. ATP + Aminoimidazole ribotide + HCO3- <=> ADP + Orthophosphate + 5-Carboxyamino-1-(5-phospho-D-ribosyl)imidazole (R07404, EC 6.3.4.18). Catalysed by 5-(carboxyamino)imidazole ribonucleotide synthase: purK (MUN87_17145).
7) 5-Carboxyamino-1-(5-phospho-D-ribosyl)imidazole <=> 1-(5-Phospho-D-ribosyl)-5-amino-4-imidazolecarboxylate (R07405, EC 5.4.99.18). Catalysed by 5-(carboxyamino)imidazole ribonucleotide mutase: purE (MUN87_17140).
8) 1-(5-Phospho-D-ribosyl)-5-amino-4-imidazolecarboxylate <=> 1-(5'-Phosphoribosyl)-5-amino-4-(N-succinocarboxamide)-imidazole. ATP + 1-(5-Phospho-D-ribosyl)-5-amino-4-imidazolecarboxylate + L-Aspartate <=> ADP + Orthophosphate + 1-(5'-Phosphoribosyl)-5-amino-4-(N-succinocarboxamide)-imidazole (R04591, EC 6.3.2.6). Catalysed by phosphoribosylaminoimidazole-succinocarboxamide synthase: MUN87_17155.
9) 1-(5'-Phosphoribosyl)-5-amino-4-(N-succinocarboxamide)-imidazole <=> 1-(5'-Phosphoribosyl)-5-amino-4-imidazolecarboxamide. 1-(5'-Phosphoribosyl)-5-amino-4-(N-succinocarboxamide)-imidazole <=> Fumarate + 1-(5'-Phosphoribosyl)-5-amino-4-imidazolecarboxamide (R04559, EC 4.3.2.2). Catalysed by adenylosuccinate lyase: purB (MUN87_17150).
10) 1-(5'-Phosphoribosyl)-5-amino-4-imidazolecarboxamide <=> 1-(5'-Phosphoribosyl)-5-formamido-4-imidazolecarboxamide. 10-Formyltetrahydrofolate + 1-(5'-Phosphoribosyl)-5-amino-4-imidazolecarboxamide <=> Tetrahydrofolate + 1-(5'-Phosphoribosyl)-5-formamido-4-imidazolecarboxamide (R04560, EC 2.1.2.3). Catalysed by phosphoribosylaminoimidazolecarboxamide formyltransferase / IMP cyclohydrolase: purH (MUN87_17190).
11) 1-(5'-Phosphoribosyl)-5-formamido-4-imidazolecarboxamide <=> IMP. IMP + H2O <=> 1-(5'-Phosphoribosyl)-5-formamido-4-imidazolecarboxamide (R01127, EC 3.5.4.10). Catalysed by phosphoribosylaminoimidazolecarboxamide formyltransferase / IMP cyclohydrolase: purH.

Histidine biosynthesis, PRPP => histidine (module M00026, complete in this genome):
1) 5-Phospho-alpha-D-ribose 1-diphosphate <=> 1-(5-Phospho-D-ribosyl)-ATP. 1-(5-Phospho-D-ribosyl)-ATP + Diphosphate <=> ATP + 5-Phospho-alpha-D-ribose 1-diphosphate (R01071, EC 2.4.2.17). Catalysed by ATP phosphoribosyltransferase: hisG (MUN87_02160); ATP phosphoribosyltransferase regulatory subunit: MUN87_02155.
2) 1-(5-Phospho-D-ribosyl)-ATP <=> Phosphoribosyl-AMP. 1-(5-Phospho-D-ribosyl)-ATP + H2O <=> Phosphoribosyl-AMP + Diphosphate (R04035, EC 3.6.1.31). Catalysed by phosphoribosyl-AMP cyclohydrolase / phosphoribosyl-ATP pyrophosphohydrolase: hisIE (MUN87_02185).
3) Phosphoribosyl-AMP <=> 5-(5-Phospho-D-ribosylaminoformimino)-1-(5-phosphoribosyl)-imidazole-4-carboxamide. Phosphoribosyl-AMP + H2O <=> 5-(5-Phospho-D-ribosylaminoformimino)-1-(5-phosphoribosyl)-imidazole-4-carboxamide (R04037, EC 3.5.4.19). Catalysed by phosphoribosyl-AMP cyclohydrolase / phosphoribosyl-ATP pyrophosphohydrolase: hisIE.
4) 5-(5-Phospho-D-ribosylaminoformimino)-1-(5-phosphoribosyl)-imidazole-4-carboxamide <=> N-(5'-Phospho-D-1'-ribulosylformimino)-5-amino-1-(5''-phospho-D-ribosyl)-4-imidazolecarboxamide (R04640, EC 5.3.1.16). Catalysed by phosphoribosylformimino-5-aminoimidazole carboxamide ribotide isomerase: hisA (MUN87_20280).
5) N-(5'-Phospho-D-1'-ribulosylformimino)-5-amino-1-(5''-phospho-D-ribosyl)-4-imidazolecarboxamide <=> D-erythro-1-(Imidazol-4-yl)glycerol 3-phosphate. N-(5'-Phospho-D-1'-ribulosylformimino)-5-amino-1-(5''-phospho-D-ribosyl)-4-imidazolecarboxamide + L-Glutamine <=> D-erythro-1-(Imidazol-4-yl)glycerol 3-phosphate + 1-(5'-Phosphoribosyl)-5-amino-4-imidazolecarboxamide + L-Glutamate (R04558, EC 4.3.2.10). Catalysed by imidazole glycerol-phosphate synthase subunit HisF: hisF (MUN87_02180); imidazole glycerol-phosphate synthase subunit HisH: hisH (MUN87_02175).
6) D-erythro-1-(Imidazol-4-yl)glycerol 3-phosphate <=> 3-(Imidazol-4-yl)-2-oxopropyl phosphate. D-erythro-1-(Imidazol-4-yl)glycerol 3-phosphate <=> 3-(Imidazol-4-yl)-2-oxopropyl phosphate + H2O (R03457, EC 4.2.1.19). Catalysed by imidazoleglycerol-phosphate dehydratase: hisB (MUN87_02170).
7) 3-(Imidazol-4-yl)-2-oxopropyl phosphate <=> L-Histidinol phosphate. L-Histidinol phosphate + 2-Oxoglutarate <=> 3-(Imidazol-4-yl)-2-oxopropyl phosphate + L-Glutamate (R03243, EC 2.6.1.9). Catalysed by histidinol-phosphate aminotransferase: hisC (MUN87_02915).
8) L-Histidinol phosphate <=> L-Histidinol. L-Histidinol phosphate + H2O <=> L-Histidinol + Orthophosphate (R03013, EC 3.1.3.15). Catalysed by histidinol-phosphatase (PHP family): hisJ (MUN87_02150).
9) L-Histidinol <=> L-Histidinal. L-Histidinol + NAD+ <=> L-Histidinal + NADH + H+ (R03012, EC 1.1.1.23). Catalysed by histidinol dehydrogenase: hisD (MUN87_02165).
10) L-Histidinal <=> L-Histidine. L-Histidinal + H2O + NAD+ <=> L-Histidine + NADH + H+ (R01163, EC 1.1.1.23). Catalysed by histidinol dehydrogenase: hisD.

Glycolysis (Embden-Meyerhof pathway), glucose => pyruvate (module M00001, complete in this genome):
1) alpha-D-Glucose <=> alpha-D-Glucose 6-phosphate. ATP + alpha-D-Glucose <=> ADP + alpha-D-Glucose 6-phosphate (R01786, EC 2.7.1.2). Catalysed by glucokinase: MUN87_03615.
2) alpha-D-Glucose 6-phosphate <=> D-Fructose 6-phosphate (R13199, EC 5.3.1.9). Catalysed by glucose-6-phosphate isomerase: MUN87_00070.
3) D-Fructose 6-phosphate <=> D-Fructose 1,6-bisphosphate. ATP + D-Fructose 6-phosphate <=> ADP + D-Fructose 1,6-bisphosphate (R00756, EC 2.7.1.11). Catalysed by 6-phosphofructokinase 1: pfkA (MUN87_05115), MUN87_12845.
4) D-Fructose 1,6-bisphosphate <=> Glycerone phosphate + D-Glyceraldehyde 3-phosphate (R01068, EC 4.1.2.13). Catalysed by fructose-bisphosphate aldolase, class II: fba (MUN87_09535), MUN87_12825.
5) Glycerone phosphate <=> D-Glyceraldehyde 3-phosphate. D-Glyceraldehyde 3-phosphate <=> Glycerone phosphate (R01015, EC 5.3.1.1). Catalysed by triosephosphate isomerase (TIM): tpiA (MUN87_21770).
6) D-Glyceraldehyde 3-phosphate <=> 3-Phospho-D-glyceroyl phosphate. D-Glyceraldehyde 3-phosphate + Orthophosphate + NAD+ <=> 3-Phospho-D-glyceroyl phosphate + NADH + H+ (R01061, EC 1.2.1.12). Catalysed by glyceraldehyde 3-phosphate dehydrogenase (phosphorylating): gap (MUN87_21760).
7) 3-Phospho-D-glyceroyl phosphate <=> 3-Phospho-D-glycerate. ATP + 3-Phospho-D-glycerate <=> ADP + 3-Phospho-D-glyceroyl phosphate (R01512, EC 2.7.2.3). Catalysed by phosphoglycerate kinase: MUN87_21765.
8) 3-Phospho-D-glycerate <=> 2-Phospho-D-glycerate. 2-Phospho-D-glycerate <=> 3-Phospho-D-glycerate (R01518, EC 5.4.2.11, 5.4.2.12). Catalysed by 2,3-bisphosphoglycerate-dependent phosphoglycerate mutase: MUN87_02630, MUN87_06760, MUN87_20090; 2,3-bisphosphoglycerate-independent phosphoglycerate mutase: gpmI (MUN87_21775).
9) 2-Phospho-D-glycerate <=> Phosphoenolpyruvate. 2-Phospho-D-glycerate <=> Phosphoenolpyruvate + H2O (R00658, EC 4.2.1.11). Catalysed by enolase 1/2/3: eno (MUN87_21780).
10) Phosphoenolpyruvate <=> Pyruvate. ATP + Pyruvate <=> ADP + Phosphoenolpyruvate (R00200, EC 2.7.1.40). Catalysed by pyruvate kinase: pyk (MUN87_05110).

Lysine biosynthesis, acetyl-DAP pathway, aspartate => lysine (module M00525, complete in this genome):
1) L-Aspartate <=> 4-Phospho-L-aspartate. ATP + L-Aspartate <=> ADP + 4-Phospho-L-aspartate (R00480, EC 2.7.2.4). Catalysed by aspartate kinase: dapG (MUN87_01600), MUN87_03375.
2) 4-Phospho-L-aspartate <=> L-Aspartate 4-semialdehyde. L-Aspartate 4-semialdehyde + Orthophosphate + NADP+ <=> 4-Phospho-L-aspartate + NADPH + H+ (R02291, EC 1.2.1.11). Catalysed by aspartate-semialdehyde dehydrogenase: asd (MUN87_01595).
3) L-Aspartate 4-semialdehyde <=> (2S,4S)-4-Hydroxy-2,3,4,5-tetrahydrodipicolinate. L-Aspartate 4-semialdehyde + Pyruvate <=> (2S,4S)-4-Hydroxy-2,3,4,5-tetrahydrodipicolinate + H2O (R10147, EC 4.3.3.7). Catalysed by 4-hydroxy-tetrahydrodipicolinate synthase: dapA (MUN87_01605), dapA (MUN87_02450).
4) (2S,4S)-4-Hydroxy-2,3,4,5-tetrahydrodipicolinate <=> 2,3,4,5-Tetrahydrodipicolinate. 2,3,4,5-Tetrahydrodipicolinate + NAD+ + H2O <=> (2S,4S)-4-Hydroxy-2,3,4,5-tetrahydrodipicolinate + NADH + H+ (R04198, EC 1.17.1.8). Catalysed by 4-hydroxy-tetrahydrodipicolinate reductase: dapB (MUN87_02850). Alternatively: 2,3,4,5-Tetrahydrodipicolinate + NADP+ + H2O <=> (2S,4S)-4-Hydroxy-2,3,4,5-tetrahydrodipicolinate + NADPH + H+ (R04199, EC 1.17.1.8). Catalysed by 4-hydroxy-tetrahydrodipicolinate reductase: dapB.
5) 2,3,4,5-Tetrahydrodipicolinate <=> N-Acetyl-L-2-amino-6-oxopimelate. 2,3,4,5-Tetrahydrodipicolinate + Acetyl-CoA + H2O <=> N-Acetyl-L-2-amino-6-oxopimelate + CoA (R04364, EC 2.3.1.89). Catalysed by tetrahydrodipicolinate N-acetyltransferase: dapD (MUN87_00545).
6) N-Acetyl-L-2-amino-6-oxopimelate <=> N6-Acetyl-LL-2,6-diaminoheptanedioate. N6-Acetyl-LL-2,6-diaminoheptanedioate + 2-Oxoglutarate <=> N-Acetyl-L-2-amino-6-oxopimelate + L-Glutamate (R04467, EC 2.6.1.-). Catalysed by aminotransferase: MUN87_00515.
7) N6-Acetyl-LL-2,6-diaminoheptanedioate <=> LL-2,6-Diaminoheptanedioate. N6-Acetyl-LL-2,6-diaminoheptanedioate + H2O <=> Acetate + LL-2,6-Diaminoheptanedioate (R02733, EC 3.5.1.47). Catalysed by N-acetyldiaminopimelate deacetylase: MUN87_00550.
8) LL-2,6-Diaminoheptanedioate <=> meso-2,6-Diaminoheptanedioate (R02735, EC 5.1.1.7). Catalysed by diaminopimelate epimerase: dapF (MUN87_22250).
9) meso-2,6-Diaminoheptanedioate <=> L-Lysine. meso-2,6-Diaminoheptanedioate <=> L-Lysine + CO2 (R00451, EC 4.1.1.20). Catalysed by diaminopimelate decarboxylase: lysA (MUN87_03180).

Methionine biosynthesis, aspartate => homoserine => methionine (module M00017, complete in this genome):
1) L-Aspartate <=> 4-Phospho-L-aspartate. Reaction R00480 (dapG, MUN87_03375), as in step 1 of module M00525.
2) 4-Phospho-L-aspartate <=> L-Aspartate 4-semialdehyde. Reaction R02291 (asd), as in step 2 of module M00525.
3) L-Aspartate 4-semialdehyde <=> L-Homoserine. L-Homoserine + NAD+ <=> L-Aspartate 4-semialdehyde + NADH + H+ (R01773, EC 1.1.1.3). Catalysed by homoserine dehydrogenase: MUN87_22225. Alternatively: L-Homoserine + NADP+ <=> L-Aspartate 4-semialdehyde + NADPH + H+ (R01775, EC 1.1.1.3). Catalysed by homoserine dehydrogenase: MUN87_22225.
4) L-Homoserine <=> O-Succinyl-L-homoserine. Succinyl-CoA + L-Homoserine <=> CoA + O-Succinyl-L-homoserine (R01777, EC 2.3.1.46). Catalysed by homoserine O-acetyltransferase/O-succinyltransferase: MUN87_12485; homoserine O-succinyltransferase/O-acetyltransferase: metA (MUN87_15915).
5) O-Succinyl-L-homoserine <=> L-Cystathionine. O-Succinyl-L-homoserine + L-Cysteine <=> L-Cystathionine + Succinate (R03260, EC 2.5.1.48). Catalysed by cystathionine gamma-synthase: MUN87_05595.
6) From the product of step 3: L-Homoserine <=> O-Phospho-L-homoserine. ATP + L-Homoserine <=> ADP + O-Phospho-L-homoserine (R01771, EC 2.7.1.39). Catalysed by homoserine kinase: thrB (MUN87_22235).
7) O-Phospho-L-homoserine <=> L-Cystathionine. Reaction R13363. No gene is listed for this step.
8) L-Cystathionine <=> L-Homocysteine. L-Cystathionine + H2O <=> L-Homocysteine + Ammonia + Pyruvate (R01286, EC 4.4.1.13). Catalysed by cysteine-S-conjugate beta-lyase: MUN87_05600; cysteine-S-conjugate beta-lyase: MUN87_00050.
9) L-Homocysteine <=> L-Methionine. 5-Methyltetrahydrofolate + L-Homocysteine <=> Tetrahydrofolate + L-Methionine (R00946, EC 2.1.1.13). Catalysed by methionine synthase / methylenetetrahydrofolate reductase (NADH): MUN87_10205. Alternatively: 5-Methyltetrahydropteroyltri-L-glutamate + L-Homocysteine <=> Tetrahydropteroyltri-L-glutamate + L-Methionine (R04405, EC 2.1.1.14). Catalysed by 5-methyltetrahydropteroyltriglutamate--homocysteine methyltransferase: metE (MUN87_10210).

Riboflavin biosynthesis, plants and bacteria, GTP => riboflavin/FMN/FAD (module M00125, complete in this genome):
1) GTP <=> 2,5-Diamino-6-(5-phospho-D-ribosylamino)pyrimidin-4(3H)-one. GTP + 4 H2O <=> Formate + 2,5-Diamino-6-(5-phospho-D-ribosylamino)pyrimidin-4(3H)-one + 2 Orthophosphate (R00425, EC 3.5.4.25). Catalysed by 3,4-dihydroxy 2-butanone 4-phosphate synthase / GTP cyclohydrolase II: MUN87_16245.
2) 2,5-Diamino-6-(5-phospho-D-ribosylamino)pyrimidin-4(3H)-one <=> 5-Amino-6-(5'-phosphoribosylamino)uracil. 2,5-Diamino-6-(5-phospho-D-ribosylamino)pyrimidin-4(3H)-one + H2O <=> 5-Amino-6-(5'-phosphoribosylamino)uracil + Ammonia (R03459, EC 3.5.4.26). Catalysed by diaminohydroxyphosphoribosylaminopyrimidine deaminase / 5-amino-6-(5-phosphoribosylamino)uracil reductase: ribD (MUN87_16235).
3) 5-Amino-6-(5'-phosphoribosylamino)uracil <=> 5-Amino-6-(5'-phospho-D-ribitylamino)uracil. 5-Amino-6-(5'-phospho-D-ribitylamino)uracil + NADP+ <=> 5-Amino-6-(5'-phosphoribosylamino)uracil + NADPH + H+ (R03458, EC 1.1.1.193). Catalysed by diaminohydroxyphosphoribosylaminopyrimidine deaminase / 5-amino-6-(5-phosphoribosylamino)uracil reductase: ribD.
4) 5-Amino-6-(5'-phospho-D-ribitylamino)uracil <=> 5-Amino-6-(1-D-ribitylamino)uracil. 5-Amino-6-(5'-phospho-D-ribitylamino)uracil + H2O <=> 5-Amino-6-(1-D-ribitylamino)uracil + Orthophosphate (R07280, EC 3.1.3.104). Catalysed by 5-amino-6-(5-phospho-D-ribitylamino)uracil phosphatase: MUN87_06495, MUN87_17925.
5) New starting compound: D-Ribulose 5-phosphate <=> L-3,4-Dihydroxybutan-2-one 4-phosphate. D-Ribulose 5-phosphate <=> L-3,4-Dihydroxybutan-2-one 4-phosphate + Formate (R07281, EC 4.1.99.12). Catalysed by 3,4-dihydroxy 2-butanone 4-phosphate synthase / GTP cyclohydrolase II: MUN87_16245.
6) 5-Amino-6-(1-D-ribitylamino)uracil + L-3,4-Dihydroxybutan-2-one 4-phosphate <=> 6,7-Dimethyl-8-(D-ribityl)lumazine. 5-Amino-6-(1-D-ribitylamino)uracil + L-3,4-Dihydroxybutan-2-one 4-phosphate <=> 6,7-Dimethyl-8-(D-ribityl)lumazine + 2 H2O + Orthophosphate (R04457, EC 2.5.1.78). Catalysed by 6,7-dimethyl-8-ribityllumazine synthase: ribE (MUN87_16250).
7) 6,7-Dimethyl-8-(D-ribityl)lumazine <=> Riboflavin. 2 6,7-Dimethyl-8-(D-ribityl)lumazine <=> Riboflavin + 5-Amino-6-(1-D-ribitylamino)uracil (R00066, EC 2.5.1.9). Catalysed by riboflavin synthase: ribE (MUN87_16240).
8) Riboflavin <=> FMN. ATP + Riboflavin <=> ADP + FMN (R00549, EC 2.7.1.26). Catalysed by riboflavin kinase / FMN adenylyltransferase: MUN87_01560.
9) FMN <=> FAD. ATP + FMN <=> Diphosphate + FAD (R00161, EC 2.7.7.2). Catalysed by riboflavin kinase / FMN adenylyltransferase: MUN87_01560.

C5 isoprenoid biosynthesis, non-mevalonate pathway (module M00096, complete in this genome):
1) D-Glyceraldehyde 3-phosphate + Pyruvate <=> 1-Deoxy-D-xylulose 5-phosphate. Pyruvate + D-Glyceraldehyde 3-phosphate <=> 1-Deoxy-D-xylulose 5-phosphate + CO2 (R05636, EC 2.2.1.7). Catalysed by 1-deoxy-D-xylulose-5-phosphate synthase: dxs (MUN87_03415).
2) 1-Deoxy-D-xylulose 5-phosphate <=> 2-C-Methyl-D-erythritol 4-phosphate. 2-C-Methyl-D-erythritol 4-phosphate + NADP+ <=> 1-Deoxy-D-xylulose 5-phosphate + NADPH + H+ (R05688, EC 1.1.1.267). Catalysed by 1-deoxy-D-xylulose-5-phosphate reductoisomerase: dxr (MUN87_01500).
3) 2-C-Methyl-D-erythritol 4-phosphate <=> 4-(Cytidine 5'-diphospho)-2-C-methyl-D-erythritol. 2-C-Methyl-D-erythritol 4-phosphate + CTP <=> 4-(Cytidine 5'-diphospho)-2-C-methyl-D-erythritol + Diphosphate (R05633, EC 2.7.7.60). Catalysed by 2-C-methyl-D-erythritol 4-phosphate cytidylyltransferase: ispD (MUN87_14230).
4) 4-(Cytidine 5'-diphospho)-2-C-methyl-D-erythritol <=> 2-Phospho-4-(cytidine 5'-diphospho)-2-C-methyl-D-erythritol. 4-(Cytidine 5'-diphospho)-2-C-methyl-D-erythritol + ATP <=> 2-Phospho-4-(cytidine 5'-diphospho)-2-C-methyl-D-erythritol + ADP (R05634, EC 2.7.1.148). Catalysed by 4-diphosphocytidyl-2-C-methyl-D-erythritol kinase: ispE (MUN87_13940).
5) 2-Phospho-4-(cytidine 5'-diphospho)-2-C-methyl-D-erythritol <=> 2-C-Methyl-D-erythritol 2,4-cyclodiphosphate. 2-Phospho-4-(cytidine 5'-diphospho)-2-C-methyl-D-erythritol <=> 2-C-Methyl-D-erythritol 2,4-cyclodiphosphate + CMP (R05637, EC 4.6.1.12). Catalysed by 2-C-methyl-D-erythritol 2,4-cyclodiphosphate synthase: ispF (MUN87_14235).
6) 2-C-Methyl-D-erythritol 2,4-cyclodiphosphate <=> 1-Hydroxy-2-methyl-2-butenyl 4-diphosphate. 2-C-Methyl-D-erythritol 2,4-cyclodiphosphate + 2 Reduced ferredoxin <=> 1-Hydroxy-2-methyl-2-butenyl 4-diphosphate + H2O + 2 Oxidized ferredoxin (R08689, EC 1.17.7.1). Catalysed by (E)-4-hydroxy-3-methylbut-2-enyl-diphosphate synthase: ispG (MUN87_03740). Alternatively: 1-Hydroxy-2-methyl-2-butenyl 4-diphosphate + H2O + Oxidized flavodoxin <=> 2-C-Methyl-D-erythritol 2,4-cyclodiphosphate + Reduced flavodoxin (R10859, EC 1.17.7.3). Catalysed by (E)-4-hydroxy-3-methylbut-2-enyl-diphosphate synthase: ispG.
7) 1-Hydroxy-2-methyl-2-butenyl 4-diphosphate <=> Isopentenyl diphosphate. 1-Hydroxy-2-methyl-2-butenyl 4-diphosphate + 2 Reduced ferredoxin + 2 H+ <=> Isopentenyl diphosphate + 2 Oxidized ferredoxin + H2O (R05884, EC 1.17.7.4). Catalysed by 4-hydroxy-3-methylbut-2-en-1-yl diphosphate reductase: MUN87_03770.
8) Isopentenyl diphosphate <=> Dimethylallyl diphosphate (R01123, EC 5.3.3.2). Catalysed by isopentenyl-diphosphate Delta-isomerase: fni (MUN87_16025).

Heme biosynthesis, bacteria, glutamyl-tRNA => coproporphyrin III => heme (module M00926, complete in this genome):
1) L-Glutamyl-tRNA(Glu) <=> (S)-4-Amino-5-oxopentanoate. L-Glutamyl-tRNA(Glu) + NADPH + H+ <=> (S)-4-Amino-5-oxopentanoate + tRNA(Glu) + NADP+ (R04109, EC 1.2.1.70). Catalysed by glutamyl-tRNA reductase: hemA (MUN87_04600).
2) (S)-4-Amino-5-oxopentanoate <=> 5-Aminolevulinate. 5-Aminolevulinate <=> (S)-4-Amino-5-oxopentanoate (R02272, EC 5.4.3.8). Catalysed by glutamate-1-semialdehyde 2,1-aminomutase: hemL (MUN87_04575), MUN87_18235.
3) 5-Aminolevulinate <=> Porphobilinogen. 2 5-Aminolevulinate <=> Porphobilinogen + 2 H2O (R00036, EC 4.2.1.24). Catalysed by porphobilinogen synthase: hemB (MUN87_04580).
4) Porphobilinogen <=> Hydroxymethylbilane. 4 Porphobilinogen + H2O <=> Hydroxymethylbilane + 4 Ammonia (R00084, EC 2.5.1.61). Catalysed by hydroxymethylbilane synthase: hemC (MUN87_04590).
5) Hydroxymethylbilane <=> Uroporphyrinogen III. Hydroxymethylbilane <=> Uroporphyrinogen III + H2O (R03165, EC 4.2.1.75). Catalysed by uroporphyrinogen-III synthase: MUN87_04585.
6) Uroporphyrinogen III <=> Coproporphyrinogen III. Uroporphyrinogen III <=> Coproporphyrinogen III + 4 CO2 (R03197, EC 4.1.1.37). Catalysed by uroporphyrinogen decarboxylase: hemE (MUN87_06850).
7) Coproporphyrinogen III <=> Coproporphyrin III. Coproporphyrinogen III + 3 Oxygen <=> Coproporphyrin III + 3 Hydrogen peroxide (R04178, EC 1.3.3.15). Catalysed by protoporphyrinogen/coproporphyrinogen III oxidase: hemY (MUN87_06840).
8) Coproporphyrin III <=> Fe-coproporphyrin III. Fe-coproporphyrin III + 2 H+ <=> Coproporphyrin III + Fe2+ (R11329, EC 4.99.1.9). Catalysed by protoporphyrin/coproporphyrin ferrochelatase: hemH (MUN87_06845).
9) Fe-coproporphyrin III <=> Heme. Fe-coproporphyrin III + 2 Hydrogen peroxide <=> Heme + 2 CO2 + 4 H2O (R11522, EC 1.3.98.5). Catalysed by hydrogen peroxide-dependent heme synthase: MUN87_09645.

Deoxyribonucleotide biosynthesis, ADP/GDP/CDP/UDP => dATP/dGTP/dCTP/dUTP (module M00053, complete in this genome):
1) ADP <=> dADP. dADP + Thioredoxin disulfide + H2O <=> Thioredoxin + ADP (R02017, EC 1.17.4.1). Catalysed by ribonucleoside-diphosphate reductase alpha chain: MUN87_20385; ribonucleoside-diphosphate reductase beta chain: MUN87_20380.
2) dADP <=> dATP. ATP + dADP <=> ADP + dATP (R01137, EC 2.7.4.6). Catalysed by nucleoside-diphosphate kinase: ndk (MUN87_02940).
3) New starting compound: GDP <=> dGDP. dGDP + Thioredoxin disulfide + H2O <=> GDP + Thioredoxin (R02019, EC 1.17.4.1). Catalysed by ribonucleoside-diphosphate reductase alpha chain: MUN87_20385; ribonucleoside-diphosphate reductase beta chain: MUN87_20380.
4) dGDP <=> dGTP. ATP + dGDP <=> ADP + dGTP (R01857, EC 2.7.4.6). Catalysed by nucleoside-diphosphate kinase: ndk.
5) New starting compound: CDP <=> dCDP. dCDP + Thioredoxin disulfide + H2O <=> Thioredoxin + CDP (R02024, EC 1.17.4.1). Catalysed by ribonucleoside-diphosphate reductase alpha chain: MUN87_20385; ribonucleoside-diphosphate reductase beta chain: MUN87_20380.
6) dCDP <=> dCTP. ATP + dCDP <=> ADP + dCTP (R02326, EC 2.7.4.6). Catalysed by nucleoside-diphosphate kinase: ndk.
7) New starting compound: UDP <=> dUDP. dUDP + Thioredoxin disulfide + H2O <=> Thioredoxin + UDP (R02018, EC 1.17.4.1). Catalysed by ribonucleoside-diphosphate reductase alpha chain: MUN87_20385; ribonucleoside-diphosphate reductase beta chain: MUN87_20380.
8) dUDP <=> dUTP. ATP + dUDP <=> ADP + dUTP (R02331, EC 2.7.4.6). Catalysed by nucleoside-diphosphate kinase: ndk.

Siroheme biosynthesis, glutamyl-tRNA => siroheme (module M00846, complete in this genome):
1) L-Glutamyl-tRNA(Glu) <=> (S)-4-Amino-5-oxopentanoate. Reaction R04109 (hemA), as in step 1 of module M00926.
2) (S)-4-Amino-5-oxopentanoate <=> 5-Aminolevulinate. Reaction R02272 (hemL, MUN87_18235), as in step 2 of module M00926.
3) 5-Aminolevulinate <=> Porphobilinogen. Reaction R00036 (hemB), as in step 3 of module M00926.
4) Porphobilinogen <=> Hydroxymethylbilane. Reaction R00084 (hemC), as in step 4 of module M00926.
5) Hydroxymethylbilane <=> Uroporphyrinogen III. Reaction R03165 (MUN87_04585), as in step 5 of module M00926.
6) Uroporphyrinogen III <=> Precorrin 2. 2 S-Adenosyl-L-methionine + Uroporphyrinogen III <=> 2 S-Adenosyl-L-homocysteine + Precorrin 2 (R03194, EC 2.1.1.107). Catalysed by uroporphyrin-III C-methyltransferase: cobA (MUN87_00285), cobA (MUN87_05585).
7) Precorrin 2 <=> Sirohydrochlorin. Precorrin 2 + NAD+ <=> Sirohydrochlorin + NADH + H+ (R03947, EC 1.3.1.76). Catalysed by precorrin-2 dehydrogenase: MUN87_00300.
8) Sirohydrochlorin <=> Siroheme. Siroheme + 2 H+ <=> Fe2+ + Sirohydrochlorin (R02864, EC 4.99.1.4). Catalysed by sirohydrochlorin ferrochelatase: MUN87_00290.

PreQ1 biosynthesis, GTP => 7-Aminomethyl-7-deazaguanine (module M00988, complete in this genome):
1) GTP <=> Formamidopyrimidine nucleoside triphosphate. Reaction R00428 (folE2), as in step 1 of module M00126.
2) Formamidopyrimidine nucleoside triphosphate <=> 2,5-Diaminopyrimidine nucleoside triphosphate. Reaction R05046 (folE2), as in step 2 of module M00126.
3) 2,5-Diaminopyrimidine nucleoside triphosphate <=> 2,5-Diamino-6-(5'-triphosphoryl-3',4'-trihydroxy-2'-oxopentyl)-amino-4-oxopyrimidine. Reaction R05048 (folE2), as in step 3 of module M00126.
4) 2,5-Diamino-6-(5'-triphosphoryl-3',4'-trihydroxy-2'-oxopentyl)-amino-4-oxopyrimidine <=> 7,8-Dihydroneopterin 3'-triphosphate. Reaction R04639 (folE2), as in step 4 of module M00126.
5) 7,8-Dihydroneopterin 3'-triphosphate <=> 6-Carboxy-5,6,7,8-tetrahydropterin. 7,8-Dihydroneopterin 3'-triphosphate + H2O <=> 6-Carboxy-5,6,7,8-tetrahydropterin + Acetaldehyde + Triphosphate (R09959, EC 4.1.2.50). Catalysed by 6-pyruvoyltetrahydropterin/6-carboxytetrahydropterin synthase: queD (MUN87_05970).
6) 6-Carboxy-5,6,7,8-tetrahydropterin <=> 7-Carboxy-7-carbaguanine. 6-Carboxy-5,6,7,8-tetrahydropterin <=> 7-Carboxy-7-carbaguanine + Ammonia (R10002, EC 4.3.99.3). Catalysed by 7-carboxy-7-deazaguanine synthase: queE (MUN87_05965).
